Pathway: Ribosome - Chlamydia trachomatis RC-J/953
KEGG pathway cthj03010
Organism: Chlamydia trachomatis RC-J/953 (Prokaryotes > Bacteria > Chlamydiota > Chlamydia)
Projected from a reference pathway through KEGG orthologs, so not all of it need apply to this organism.
Class: Genetic Information Processing > Translation

Genes:
* CTRC953_r04765: 16S ribosomal RNA [K01977]
* CTRC953_r04767: 16S ribosomal RNA [K01977]
* CTRC953_r04769: 23S ribosomal RNA [K01980]
* CTRC953_r04771: 23S ribosomal RNA [K01980]
* CTRC953_r04761: 5S ribosomal RNA [K01985]
* CTRC953_r04763: 5S ribosomal RNA [K01985]
* rpsA (CTRC953_00510): 30S ribosomal protein S1 [K02945]
* rpsB (CTRC953_03585): 30S ribosomal protein S2 [K02967]
* rpsC (CTRC953_02745): 30S ribosomal protein S3 [K02982]
* rpsD (CTRC953_03290): 30S ribosomal protein S4 [K02986]
* rpsE (CTRC953_02695): 30S ribosomal protein S5 [K02988]
* rpsF (CTRC953_04230): 30S ribosomal protein S6 [K02990]
* CTRC953_02280: 30S ribosomal protein S7 [K02992]
* rpsH (CTRC953_02710): 30S ribosomal protein S8 [K02994]
* rpsI (CTRC953_00660): 30S ribosomal protein S9 [K02996]
* rpsJ (CTRC953_02270): 30S ribosomal protein S10 [K02946]
* CTRC953_02675: 30S ribosomal protein S11 [K02948]
* rpsL (CTRC953_02285): 30S ribosomal protein S12 [K02950]
* rpsM (CTRC953_02680): 30S ribosomal protein S13 [K02952]
* rpsN (CTRC953_04150): 30S ribosomal protein S14 [K02954]
* rpsO (CTRC953_04480): 30S ribosomal protein S15 [K02956]
* rpsP (CTRC953_00140): 30S ribosomal protein S16 [K02959]
* rpsQ (CTRC953_02730): 30S ribosomal protein S17 [K02961]
* rpsR (CTRC953_04235): 30S ribosomal protein S18 [K02963]
* rpsS (CTRC953_02755): 30S ribosomal protein S19 [K02965]
* rpsT (CTRC953_03240): 30S ribosomal protein S20 [K02968]
* rpsU (CTRC953_01765): 30S ribosomal protein S21 [K02970]
* rplA (CTRC953_01625): 50S ribosomal protein L1 [K02863]
* rplB (CTRC953_02760): 50S ribosomal protein L2 [K02886]
* rplC (CTRC953_02775): 50S ribosomal protein L3 [K02906]
* rplD (CTRC953_02770): 50S ribosomal protein L4 [K02926]
* rplE (CTRC953_02715): 50S ribosomal protein L5 [K02931]
* rplF (CTRC953_02705): 50S ribosomal protein L6 [K02933]
* rplI (CTRC953_04240): 50S ribosomal protein L9 [K02939]
* rplJ (CTRC953_01620): 50S ribosomal protein L10 [K02864]
* rplK (CTRC953_01630): 50S ribosomal protein L11 [K02867]
* rplL (CTRC953_01615): 50S ribosomal protein L7/L12 [K02935]
* rplM (CTRC953_00655): 50S ribosomal protein L13 [K02871]
* rplN (CTRC953_02725): 50S ribosomal protein L14 [K02874]
* rplO (CTRC953_02690): 50S ribosomal protein L15 [K02876]
* rplP (CTRC953_02740): 50S ribosomal protein L16 [K02878]
* rplQ (CTRC953_02665): 50S ribosomal protein L17 [K02879]
* rplR (CTRC953_02700): 50S ribosomal protein L18 [K02881]
* rplS (CTRC953_00150): 50S ribosomal protein L19 [K02884]
* rplT (CTRC953_04435): 50S ribosomal protein L20 [K02887]
* rplU (CTRC953_02175): 50S ribosomal protein L21 [K02888]
* rplV (CTRC953_02750): 50S ribosomal protein L22 [K02890]
* rplW (CTRC953_02765): 50S ribosomal protein L23 [K02892]
* rplX (CTRC953_02720): 50S ribosomal protein L24 [K02895]
* CTRC953_04220: 50S ribosomal protein L25/general stress protein Ctc [K02897]
* rpmA (CTRC953_02170): 50S ribosomal protein L27 [K02899]
* rpmB (CTRC953_00450): 50S ribosomal protein L28 [K02902]
* CTRC953_02735: 50S ribosomal protein L29 [K02904]
* rpmE2 (CTRC953_00120): 50S ribosomal protein L31 type B [K02909]
* rpmF (CTRC953_04285): 50S ribosomal protein L32 [K02911]
* rpmG (CTRC953_00785): 50S ribosomal protein L33 [K02913]
* rpmI (CTRC953_04430): 50S ribosomal protein L35 [K02916]
* rpmJ (CTRC953_04145): 50S ribosomal protein L36 [K02919]
